Microbial metabolism in diverse environments - Sulfuricella denitrificans (part 1 of 2)
KEGG pathway sdr01120
Organism: Sulfuricella denitrificans (Prokaryotes > Bacteria > Betaproteobacteria > Sulfuricella)
The steps and any description are KEGG's general ones. This genome's genes are matched to them by orthology.
Class: Pathway map

Pentose phosphate pathway (Pentose phosphate cycle) (module M00004, complete in this genome)
1) beta-D-Glucose 6-phosphate <=> D-Glucono-1,5-lactone 6-phosphate. beta-D-Glucose 6-phosphate + NADP+ <=> D-Glucono-1,5-lactone 6-phosphate + NADPH + H+ (R02736, EC 1.1.1.363, 1.1.1.49). Catalysed by glucose-6-phosphate 1-dehydrogenase: SCD_n00712, SCD_n01174. Alternatively: beta-D-Glucose 6-phosphate + NAD+ <=> D-Glucono-1,5-lactone 6-phosphate + NADH + H+ (R10907, EC 1.1.1.363). Catalysed by glucose-6-phosphate 1-dehydrogenase: SCD_n00712, SCD_n01174.
2) D-Glucono-1,5-lactone 6-phosphate <=> 6-Phospho-D-gluconate. D-Glucono-1,5-lactone 6-phosphate + H2O <=> 6-Phospho-D-gluconate (R02035, EC 3.1.1.31). Catalysed by 6-phosphogluconolactonase: SCD_n01929.
3) 6-Phospho-D-gluconate <=> D-Ribulose 5-phosphate. 6-Phospho-D-gluconate + NADP+ <=> D-Ribulose 5-phosphate + CO2 + NADPH + H+ (R01528, EC 1.1.1.44). Catalysed by 6-phosphogluconate dehydrogenase: SCD_n01173. Alternatively: 6-Phospho-D-gluconate + NAD+ <=> D-Ribulose 5-phosphate + CO2 + NADH + H+ (R10221, EC 1.1.1.343). Catalysed by 6-phosphogluconate dehydrogenase: SCD_n01173.
4) D-Ribulose 5-phosphate <=> D-Xylulose 5-phosphate (R01529, EC 5.1.3.1). Catalysed by ribulose-phosphate 3-epimerase: cbbE (SCD_n02535).
5) From the product of step 3: D-Ribulose 5-phosphate <=> D-Ribose 5-phosphate. D-Ribose 5-phosphate <=> D-Ribulose 5-phosphate (R01056, EC 5.3.1.6). Catalysed by ribose 5-phosphate isomerase A: cbbI (SCD_n00391).
6) D-Ribose 5-phosphate + D-Xylulose 5-phosphate <=> Sedoheptulose 7-phosphate + D-Glyceraldehyde 3-phosphate. Sedoheptulose 7-phosphate + D-Glyceraldehyde 3-phosphate <=> D-Ribose 5-phosphate + D-Xylulose 5-phosphate (R01641, EC 2.2.1.1). Catalysed by transketolase: tkt-1 (SCD_n02844).
7) Sedoheptulose 7-phosphate + D-Glyceraldehyde 3-phosphate <=> D-Erythrose 4-phosphate + D-Fructose 6-phosphate (R08575, EC 2.2.1.2). Catalysed by transaldolase: SCD_n00711.
8) D-Erythrose 4-phosphate + D-Xylulose 5-phosphate <=> D-Fructose 6-phosphate + D-Glyceraldehyde 3-phosphate. D-Fructose 6-phosphate + D-Glyceraldehyde 3-phosphate <=> D-Erythrose 4-phosphate + D-Xylulose 5-phosphate (R01067, EC 2.2.1.1). Catalysed by transketolase: tkt-1.
9) D-Fructose 6-phosphate <=> alpha-D-Glucose 6-phosphate. alpha-D-Glucose 6-phosphate <=> D-Fructose 6-phosphate (R13199, EC 5.3.1.9). Catalysed by glucose-6-phosphate isomerase: SCD_n01927.
10) alpha-D-Glucose 6-phosphate <=> beta-D-Glucose 6-phosphate (R02739, EC 5.1.3.15, 5.3.1.9). Catalysed by glucose-6-phosphate 1-epimerase: SCD_n00218; glucose-6-phosphate isomerase: SCD_n01927.

Denitrification, nitrate => nitrogen (module M00529, complete in this genome)
1) Nitrate <=> Nitrite. Nitrite + Acceptor + H2O <=> Nitrate + Reduced acceptor (R00798, EC 1.7.99.-). Catalysed by nitrate reductase (cytochrome): napA (SCD_n00379); nitrate reductase (cytochrome), electron transfer subunit: napB (SCD_n00380).
  Alternative to step 1: Nitrate => Nitrite. 2 Ferrocytochrome + Nitrate <=> 2 Ferricytochrome + Nitrite + H2O (R03071, EC 1.9.6.1). Catalysed by nitrate reductase (cytochrome): napA.
2) Nitrite <=> Nitric oxide. Nitric oxide + H2O + Ferricytochrome c <=> Nitrite + Ferrocytochrome c + H+ (R00783, EC 1.7.2.1). Catalysed by nitrite reductase (NO-forming) / hydroxylamine reductase: napG (SCD_n00366), nirS (SCD_n02111). Alternatively: Nitric oxide + H2O + Oxidized azurin <=> Nitrite + Reduced azurin + H+ (R00785, EC 1.7.2.1). Catalysed by nitrite reductase (NO-forming) / hydroxylamine reductase: napG, nirS.
3) Nitric oxide <=> Nitrous oxide. 2 Nitric oxide + 2 Ferrocytochrome c + 2 H+ <=> Nitrous oxide + 2 Ferricytochrome c + H2O (R00294, EC 1.7.2.5). Catalysed by nitric oxide reductase subunit C: norC (SCD_n00458); nitric oxide reductase subunit B: norB (SCD_n00457).
4) Nitrous oxide <=> Nitrogen. Nitrogen + 2 Ferricytochrome c + H2O <=> Nitrous oxide + 2 Ferrocytochrome c + 2 H+ (R02804, EC 1.7.2.4). Catalysed by nitrous-oxide reductase: nosZ (SCD_n00349).

Assimilatory nitrate reduction, nitrate => ammonia (module M00531, complete in this genome)
1) Nitrate <=> Nitrite. Nitrite + H2O + 2 Oxidized ferredoxin <=> Nitrate + 2 Reduced ferredoxin (R00791, EC 1.7.7.2). Catalysed by ferredoxin-nitrate reductase: napA (SCD_n02266). Alternatively: Reaction R00798 (napA, napB), as in step 1 of module M00529.
2) Nitrite <=> Ammonia. Ammonia + 3 NAD+ + 2 H2O <=> Nitrite + 3 NADH + 3 H+ (R00787, EC 1.7.1.4). Catalysed by nitrite reductase [NAD(P)H] small subunit: SCD_n02265; nitrite reductase [NAD(P)H] large subunit: SCD_n02264. Alternatively: Ammonia + 3 NADP+ + 2 H2O <=> Nitrite + 3 NADPH + 3 H+ (R00789, EC 1.7.1.4). Catalysed by nitrite reductase [NAD(P)H] small subunit: SCD_n02265; nitrite reductase [NAD(P)H] large subunit: SCD_n02264.

Dissimilatory sulfate reduction, sulfate => H2S (module M00596, complete in this genome)
1) Sulfate <=> Adenylyl sulfate. ATP + Sulfate <=> Diphosphate + Adenylyl sulfate (R00529, EC 2.7.7.4). Catalysed by bifunctional enzyme CysN/CysC: sat (SCD_n02987); sulfate adenylyltransferase: sat (SCD_n01725).
2) Adenylyl sulfate <=> Sulfite. AMP + Sulfite + FAD <=> Adenylyl sulfate + FADH2 (R08553, EC 1.8.99.2). Catalysed by adenylylsulfate reductase, subunit A: aprA (SCD_n01727); adenylylsulfate reductase, subunit B: aprB (SCD_n01726).
3) Sulfite <=> Protein-trisulfide. Protein-trisulfide + NAD+ + 3 H2O <=> Protein dithiol + Sulfite + NADH + H+ (R00861, EC 1.8.1.22). Catalysed by dissimilatory sulfite reductase alpha subunit: dsrA (SCD_n02074), dsrA (SCD_n02718); dissimilatory sulfite reductase beta subunit: dsrB (SCD_n02717); dissimilatory sulfite reductase flavoprotein subunit: dsrL (SCD_n02710).
4) Protein-trisulfide <=> Hydrogen sulfide. Hydrogen sulfide + Protein dithiol + 2 p-Benzoquinone <=> Protein-trisulfide + 2 Hydroquinone (R13227, EC 1.8.5.10). Catalysed by [DsrC]-trisulfide reductase subunit M: dsrM (SCD_n02712); [DsrC]-trisulfide reductase subunit K: dsrK (SCD_n02711); [DsrC]-trisulfide reductase subunit O: dsrO (SCD_n02708); [DsrC]-trisulfide reductase subunit P: dsrP (SCD_n02707).

CAM (Crassulacean acid metabolism), light (module M00169, complete in this genome)
1) (S)-Malate <=> Pyruvate + CO2. (S)-Malate + NADP+ <=> Pyruvate + CO2 + NADPH + H+ (R00216, EC 1.1.1.40). Catalysed by malate dehydrogenase (oxaloacetate-decarboxylating)(NADP+): SCD_n01493.
2) Pyruvate <=> Phosphoenolpyruvate. ATP + Pyruvate + Orthophosphate <=> AMP + Phosphoenolpyruvate + Diphosphate (R00206, EC 2.7.9.1). Catalysed by pyruvate, orthophosphate dikinase: SCD_n02724.

Reductive citrate cycle (Arnon-Buchanan cycle) (module M00173, partly present)
1) Acetyl-CoA <=> Pyruvate. 2 Reduced ferredoxin + Acetyl-CoA + CO2 + 2 H+ <=> 2 Oxidized ferredoxin + Pyruvate + CoA (R01196, EC 1.2.7.1). Catalysed by pyruvate-ferredoxin/flavodoxin oxidoreductase: SCD_n02228. Alternatively: Pyruvate + CoA + Oxidized flavodoxin <=> Acetyl-CoA + CO2 + Reduced flavodoxin (R10866, EC 1.2.8.1). Catalysed by pyruvate-ferredoxin/flavodoxin oxidoreductase: SCD_n02228.
2) Pyruvate <=> Phosphoenolpyruvate. Reaction R00206 (SCD_n02724), as in step 2 of module M00169.
3) Phosphoenolpyruvate <=> Oxaloacetate. Orthophosphate + Oxaloacetate <=> H2O + Phosphoenolpyruvate + CO2 (R00345, EC 4.1.1.31). Catalysed by phosphoenolpyruvate carboxylase: SCD_n02039.
  Alternative to steps 2-3: Pyruvate <=> Oxaloacetate. ATP + Pyruvate + HCO3- <=> ADP + Orthophosphate + Oxaloacetate (R00344, EC 6.4.1.1). Catalysed by pyruvate carboxylase subunit A: SCD_n01539; pyruvate carboxylase subunit B: SCD_n01540.
4) Oxaloacetate <=> (S)-Malate. Reaction R00342. No gene is listed for this step.
5) (S)-Malate <=> Fumarate. (S)-Malate <=> Fumarate + H2O (R01082, EC 4.2.1.2). Catalysed by fumarate hydratase, class I: SCD_n01736.
6) Fumarate <=> Succinate. Quinone + Succinate <=> Hydroquinone + Fumarate (R02164, EC 1.3.5.1). Catalysed by succinate dehydrogenase flavoprotein subunit: sdhA (SCD_n01496); succinate dehydrogenase iron-sulfur subunit: sdhB (SCD_n01497); succinate dehydrogenase cytochrome b subunit: SCD_n01494; succinate dehydrogenase membrane anchor subunit: SCD_n01495.
7) Succinate <=> Succinyl-CoA. ATP + Succinate + CoA <=> ADP + Orthophosphate + Succinyl-CoA (R00405, EC 6.2.1.5). Catalysed by succinyl-CoA synthetase alpha subunit: SCD_n01848; succinyl-CoA synthetase beta subunit: sucC (SCD_n01849).
8) Succinyl-CoA <=> 2-Oxoglutarate. Reaction R01197. No gene is listed for this step.
9) 2-Oxoglutarate <=> Isocitrate. Isocitrate + NADP+ <=> 2-Oxoglutarate + CO2 + NADPH + H+ (R00267, EC 1.1.1.42). Catalysed by isocitrate dehydrogenase: icd (SCD_n00688).
10) Isocitrate <=> cis-Aconitate. Isocitrate <=> cis-Aconitate + H2O (R01900, EC 4.2.1.3). Catalysed by aconitate hydratase 2 / 2-methylisocitrate dehydratase: SCD_n00787.
11) cis-Aconitate <=> Citrate. Citrate <=> cis-Aconitate + H2O (R01325, EC 4.2.1.3). Catalysed by aconitate hydratase 2 / 2-methylisocitrate dehydratase: SCD_n00787.
12) Citrate <=> (3S)-Citryl-CoA. Reaction R01322. No gene is listed for this step.
13) (3S)-Citryl-CoA <=> Oxaloacetate + Acetyl-CoA. Reaction R00354. No gene is listed for this step.

Reductive pentose phosphate cycle (Calvin cycle) (module M00165, partly present)
1) CO2 + D-Ribulose 1,5-bisphosphate <=> 3-Phospho-D-glycerate. D-Ribulose 1,5-bisphosphate + CO2 + H2O <=> 2 3-Phospho-D-glycerate (R00024, EC 4.1.1.39). Catalysed by ribulose-bisphosphate carboxylase large chain: cbbL (SCD_n02031), cbbM (SCD_n02850); ribulose-bisphosphate carboxylase small chain: cbbS (SCD_n02032).
2) 3-Phospho-D-glycerate <=> 3-Phospho-D-glyceroyl phosphate. ATP + 3-Phospho-D-glycerate <=> ADP + 3-Phospho-D-glyceroyl phosphate (R01512, EC 2.7.2.3). Catalysed by phosphoglycerate kinase: SCD_n02846.
3) 3-Phospho-D-glyceroyl phosphate <=> D-Glyceraldehyde 3-phosphate. D-Glyceraldehyde 3-phosphate + Orthophosphate + NAD+ <=> 3-Phospho-D-glyceroyl phosphate + NADH + H+ (R01061, EC 1.2.1.12). Catalysed by glyceraldehyde 3-phosphate dehydrogenase (phosphorylating): SCD_n02845.
4) D-Glyceraldehyde 3-phosphate <=> Glycerone phosphate (R01015, EC 5.3.1.1). Catalysed by triosephosphate isomerase (TIM): SCD_n00936.
5) D-Glyceraldehyde 3-phosphate + Glycerone phosphate <=> D-Fructose 1,6-bisphosphate. D-Fructose 1,6-bisphosphate <=> Glycerone phosphate + D-Glyceraldehyde 3-phosphate (R01068, EC 4.1.2.13). Catalysed by fructose-bisphosphate aldolase, class II: SCD_n02038, fbaA-2 (SCD_n02848); fructose-bisphosphate aldolase, class I: fbaB (SCD_n00988).
6) D-Fructose 1,6-bisphosphate <=> D-Fructose 6-phosphate. Reaction R00762. No gene is listed for this step.
7) D-Fructose 6-phosphate + D-Glyceraldehyde 3-phosphate <=> D-Erythrose 4-phosphate + D-Xylulose 5-phosphate. Reaction R01067 (tkt-1), as in step 8 of module M00004.
8) D-Erythrose 4-phosphate + Glycerone phosphate <=> Sedoheptulose 1,7-bisphosphate. Sedoheptulose 1,7-bisphosphate <=> Glycerone phosphate + D-Erythrose 4-phosphate (R01829, EC 4.1.2.13). Catalysed by fructose-bisphosphate aldolase, class II: SCD_n02038, fbaA-2; fructose-bisphosphate aldolase, class I: fbaB.
9) From the product of step 7: D-Erythrose 4-phosphate + D-Fructose 6-phosphate <=> Sedoheptulose 7-phosphate + D-Glyceraldehyde 3-phosphate. Reaction R08575 (SCD_n00711), as in step 7 of module M00004.
10) From the product of step 8: Sedoheptulose 1,7-bisphosphate <=> Sedoheptulose 7-phosphate. Reaction R01845. No gene is listed for this step.
11) Sedoheptulose 7-phosphate + D-Glyceraldehyde 3-phosphate <=> D-Ribose 5-phosphate + D-Xylulose 5-phosphate. Reaction R01641 (tkt-1), as in step 6 of module M00004.
12) D-Ribose 5-phosphate <=> D-Ribulose 5-phosphate. Reaction R01056 (cbbI), as in step 5 of module M00004.
13) From the product of step 11: D-Xylulose 5-phosphate <=> D-Ribulose 5-phosphate. Reaction R01529 (cbbE), as in step 4 of module M00004.
14) D-Ribulose 5-phosphate <=> D-Ribulose 1,5-bisphosphate. Reaction R01523. No gene is listed for this step.

Formaldehyde assimilation, serine pathway (module M00346, partly present)
1) Glycine <=> L-Serine. 5,10-Methylenetetrahydrofolate + Glycine + H2O <=> Tetrahydrofolate + L-Serine (R00945, EC 2.1.2.1). Catalysed by glycine hydroxymethyltransferase: glyA (SCD_n00837).
2) L-Serine <=> Hydroxypyruvate. L-Serine + Glyoxylate <=> Hydroxypyruvate + Glycine (R00588, EC 2.6.1.45). Catalysed by alanine-glyoxylate transaminase / serine-glyoxylate transaminase / serine-pyruvate transaminase: SCD_n01140.
3) Hydroxypyruvate <=> D-Glycerate. D-Glycerate + NAD+ <=> Hydroxypyruvate + NADH + H+ (R01388, EC 1.1.1.29). Catalysed by glycerate dehydrogenase: SCD_n00323.
4) D-Glycerate <=> 2-Phospho-D-glycerate. D-Glycerate + ATP <=> 2-Phospho-D-glycerate + ADP (R08572, EC 2.7.1.165). Catalysed by glycerate 2-kinase: SCD_n00324.
5) 2-Phospho-D-glycerate <=> Phosphoenolpyruvate. 2-Phospho-D-glycerate <=> Phosphoenolpyruvate + H2O (R00658, EC 4.2.1.11). Catalysed by enolase 1/2/3: eno (SCD_n01610).
6) Phosphoenolpyruvate <=> Oxaloacetate. Reaction R00345 (SCD_n02039), as in step 3 of module M00173.
7) Oxaloacetate <=> (S)-Malate. Reaction R00342. No gene is listed for this step.
8) (S)-Malate <=> L-Malyl-CoA. Reaction R01256. No gene is listed for this step.
9) L-Malyl-CoA <=> Glyoxylate. Reaction R00473. No gene is listed for this step.
10) Glyoxylate <=> Glycine. Reaction R00588 (SCD_n01140), as in step 2 of module M00346.

Further reactions
  Acetyl-CoA <=> Malonyl-CoA. ATP + Acetyl-CoA + HCO3- <=> ADP + Orthophosphate + Malonyl-CoA (R00742, EC 6.4.1.2). Catalysed by acetyl-CoA carboxylase, biotin carboxylase subunit: accC (SCD_n02785); acetyl-CoA carboxylase carboxyl transferase subunit alpha: accA (SCD_n01821); acetyl-CoA carboxylase carboxyl transferase subunit beta: SCD_n00885; acetyl-CoA carboxylase biotin carboxyl carrier protein: accB (SCD_n02786).
  Propenoyl-CoA <=> Propanoyl-CoA. Propanoyl-CoA + NADP+ <=> Propenoyl-CoA + NADPH + H+ (R00919, EC 1.3.1.-). Catalysed by acrylyl-CoA reductase (NADPH): SCD_n01504.
  2-Hydroxymuconate <=> gamma-Oxalocrotonate (R03966, EC 5.3.2.6). Catalysed by 4-oxalocrotonate tautomerase: SCD_n01292.
  2-Hydroxy-5-methyl-cis,cis-muconate <=> 2-Oxo-5-methyl-cis-muconate (R05389, EC 5.3.2.6). Catalysed by 4-oxalocrotonate tautomerase: SCD_n01292.
  Oxaloacetate + Acetyl-CoA <=> Citrate. Citrate + CoA <=> Acetyl-CoA + H2O + Oxaloacetate (R00351, EC 2.3.3.1, 2.3.3.5). Catalysed by citrate synthase: gltA (SCD_n01499); 2-methylcitrate synthase: SCD_n01490.
  Isocitrate <=> Oxalosuccinate. Isocitrate + NADP+ <=> Oxalosuccinate + NADPH + H+ (R01899, EC 1.1.1.42). Catalysed by isocitrate dehydrogenase: icd.
  Oxalosuccinate <=> 2-Oxoglutarate. Oxalosuccinate <=> 2-Oxoglutarate + CO2 (R00268, EC 1.1.1.42). Catalysed by isocitrate dehydrogenase: icd.
  2-Oxoglutarate <=> L-Glutamate. L-Glutamate + NADP+ + H2O <=> 2-Oxoglutarate + Ammonia + NADPH + H+ (R00248, EC 1.4.1.13). Catalysed by glutamate synthase (NADPH) large chain: SCD_n03007; glutamate synthase (NADPH) small chain: gltD (SCD_n03008).
  5-Oxopentanoate <=> Glutarate. 5-Oxopentanoate + NAD+ + H2O <=> Glutarate + NADH + H+ (R02401, EC 1.2.1.20). Catalysed by succinate-semialdehyde dehydrogenase / glutarate-semialdehyde dehydrogenase: SCD_n00395.
  Coenzyme M 7-mercaptoheptanoylthreonine-phosphate heterodisulfide <=> Coenzyme B + Coenzyme M. Coenzyme B + Coenzyme M + 2 Oxidized ferredoxin <=> Coenzyme M 7-mercaptoheptanoylthreonine-phosphate heterodisulfide + 2 Reduced ferredoxin + 2 H+ (R11931, EC 1.8.7.3). Catalysed by heterodisulfide reductase subunit B2: hdrB (SCD_n01881); heterodisulfide reductase subunit C2: hdrC (SCD_n01882).
  Coenzyme M 7-mercaptoheptanoylthreonine-phosphate heterodisulfide <=> Coenzyme B + Coenzyme M. Coenzyme B + Coenzyme M + 2 Coenzyme F420 + 2 Reduced ferredoxin + 2 H+ <=> Coenzyme M 7-mercaptoheptanoylthreonine-phosphate heterodisulfide + 2 Reduced coenzyme F420 + 2 Oxidized ferredoxin (R11928, EC 1.8.98.4). Catalysed by heterodisulfide reductase subunit B2: hdrB; heterodisulfide reductase subunit C2: hdrC.
  Coenzyme M 7-mercaptoheptanoylthreonine-phosphate heterodisulfide <=> Coenzyme B + Coenzyme M. Coenzyme B + Coenzyme M + 2 Reduced ferredoxin + 2 H+ <=> Coenzyme M 7-mercaptoheptanoylthreonine-phosphate heterodisulfide + 2 Oxidized ferredoxin + 2 Hydrogen (R11943, EC 1.8.98.5). Catalysed by heterodisulfide reductase subunit B2: hdrB; heterodisulfide reductase subunit C2: hdrC.
  Coenzyme M 7-mercaptoheptanoylthreonine-phosphate heterodisulfide <=> Coenzyme B + Coenzyme M. Coenzyme B + Coenzyme M + 2 Reduced ferredoxin + 2 CO2 + 2 H+ <=> Coenzyme M 7-mercaptoheptanoylthreonine-phosphate heterodisulfide + 2 Oxidized ferredoxin + 2 Formate (R11944, EC 1.8.98.6). Catalysed by heterodisulfide reductase subunit B2: hdrB; heterodisulfide reductase subunit C2: hdrC.
  Acetate <=> Acetyl phosphate. ATP + Acetate <=> ADP + Acetyl phosphate (R00315, EC 2.7.2.1). Catalysed by acetate kinase: SCD_n00705.
  Acetate <=> Acetyl-CoA. ATP + Acetate + CoA <=> AMP + Diphosphate + Acetyl-CoA (R00235, EC 6.2.1.1). Catalysed by acetyl-CoA synthetase: acs (SCD_n01957).
  10-Formyltetrahydrofolate <=> 5,10-Methenyltetrahydrofolate. 5,10-Methenyltetrahydrofolate + H2O <=> 10-Formyltetrahydrofolate + H+ (R01655, EC 3.5.4.9). Catalysed by methylenetetrahydrofolate dehydrogenase (NADP+) / methenyltetrahydrofolate cyclohydrolase: SCD_n01707.
  5,10-Methenyltetrahydrofolate <=> 5,10-Methylenetetrahydrofolate. 5,10-Methylenetetrahydrofolate + NADP+ <=> 5,10-Methenyltetrahydrofolate + NADPH (R01220, EC 1.5.1.5). Catalysed by methylenetetrahydrofolate dehydrogenase (NADP+) / methenyltetrahydrofolate cyclohydrolase: SCD_n01707.
  5,10-Methylenetetrahydrofolate <=> 5-Methyltetrahydrofolate. 5-Methyltetrahydrofolate + NAD+ <=> 5,10-Methylenetetrahydrofolate + NADH + H+ (R07168, EC 1.5.1.54). Catalysed by methylenetetrahydrofolate reductase (NADH): SCD_n00422.
  L-Aspartate <=> 4-Phospho-L-aspartate. ATP + L-Aspartate <=> ADP + 4-Phospho-L-aspartate (R00480, EC 2.7.2.4). Catalysed by aspartate kinase: SCD_n01062.
  4-Phospho-L-aspartate <=> L-Aspartate 4-semialdehyde. L-Aspartate 4-semialdehyde + Orthophosphate + NADP+ <=> 4-Phospho-L-aspartate + NADPH + H+ (R02291, EC 1.2.1.11). Catalysed by aspartate-semialdehyde dehydrogenase: SCD_n00876.
  D-Fructose 6-phosphate <=> D-Fructose 1,6-bisphosphate. ATP + D-Fructose 6-phosphate <=> ADP + D-Fructose 1,6-bisphosphate (R00756, EC 2.7.1.11). Catalysed by ATP-dependent phosphofructokinase / diphosphate-dependent phosphofructokinase: SCD_n01888, SCD_n02853.
  Adenylyl sulfate <=> 3'-Phosphoadenylyl sulfate. ATP + Adenylyl sulfate <=> ADP + 3'-Phosphoadenylyl sulfate (R00509, EC 2.7.1.25). Catalysed by bifunctional enzyme CysN/CysC: sat.
